One subsystem of SRR9205944.asm1 (Gibbons-Lab/2021_microbiome_course_data), a genome-scale metabolic model of an organism or community that the file does not name: 47 reactions and 19 genes.
The model file names no subsystems; reactions are grouped by the subsystem or pathway that their identifiers have in BiGG, VMH, KEGG or MetaCyc, so a group may be only a fragment of its pathway.

reaction | equation | compartment | EC | gene rule | PMID
Adenylate kinase (Inorganic triphosphate) | AMP + Inorganic triphosphate <-> ADP + Diphosphate | cytosol | 2.7.4.3 | k141_9_34 | -
Adenylate kinase (Inorganic triphosphate) | AMP + Inorganic triphosphate <-> ADP + Diphosphate | cytosol | - | k141_9_34 | -
NCAIR synthetase and NCAIR mutase | 5-amino-1-(5-phospho-D-ribosyl)imidazole + ATP + Bicarbonate -> 5-amino-1-(5-phospho-D-ribosyl)imidazole-4-carboxylate + ADP + H+ + Phosphate | cytosol | - | k141_23_3 | -
Aspartate carbamoyltransferase | L-Aspartate + Carbamoyl phosphate -> N-Carbamoyl-L-aspartate + H+ + Phosphate | cytosol | - | k141_112_66 | -
ATP pyridoxal 5'-phosphotransferase | ATP + Pyridoxamine -> ADP + Pyridoxamine 5'-phosphate + H+ | cytosol | - | k141_36_287 | -
DTTP cytidine 5'-phosphotransferase | Cytidine + DTTP <-> CMP + DTDP + H+ | cytosol | - | k141_113_80 | -
CMP deaminase | CMP + H2O + H+ -> Ammonium + UMP | cytosol | 3.5.4.12 | k141_121_77 or k141_22_38 | -
CTP synthase  NH3 | ATP + Ammonium + UTP -> ADP + CTP + 2 H+ + Phosphate | cytosol | 6.3.4.2 | k141_59_64 | -
Cytidine kinase (ATP) | ATP + Cytidine -> ADP + CMP + H+ | cytosol | - | k141_113_80 | -
Cytidine kinase (GTP) | Cytidine + GTP -> CMP + GDP + H+ | cytosol | - | k141_113_80 | -
Cytidylate kinase (dCMP,dGTP) | Cytidine + DGTP <-> CMP + DGDP + H+ | cytosol | - | k141_113_80 | -
DATP cytidine 5'-phosphotransferase | Cytidine + DATP -> CMP + DADP + H+ | cytosol | - | k141_113_80 | -
DATP uridine 5'-phosphotransferase | DATP + Uridine -> DADP + UMP + H+ | cytosol | - | k141_113_80 | -
DCTP cytidine 5'-phosphotransferase | Cytidine + DCTP -> CMP + DCDP + H+ | cytosol | - | k141_113_80 | -
DGTP uridine 5'-phosphotransferase | DGTP + Uridine -> DGDP + UMP + H+ | cytosol | - | k141_113_80 | -
Dihydoorotic acid dehydrogenase NAD | (S)-Dihydroorotate + NAD+ -> H+ + NADH + Orotate | cytosol | - | k141_36_28 or (k141_36_124 and k141_36_125) | -
Deoxyribokinase | ATP + Deoxyribose -> 2-Deoxy-D-ribose 5-phosphate + ADP + H+ | cytosol | - | k141_89_44 | -
DTTP uridine 5'-phosphotransferase | DTTP + Uridine -> DTDP + UMP + H+ | cytosol | - | k141_113_80 | -
DUTP cytidine 5'-phosphotransferase | Cytidine + DUTP -> CMP + DUDP + H+ | cytosol | - | k141_113_80 | -
DUTP uridine 5'-phosphotransferase | DUTP + Uridine -> DUDP + UMP + H+ | cytosol | - | k141_113_80 | -
Glutamyl-tRNA synthetase | ATP + L-Glutamate + TRNA (Glu) -> AMP + L-Glutamyl-tRNA(Glu) + Diphosphate | cytosol | - | k141_55_15 | -
5-Methylcytosine aminohydrolase | 5-Methylcytosine + H2O + H+ -> Ammonium + Thymine | cytosol | 3.5.4.1 | k141_3_96 | -
Nucleoside triphosphate pyrophosphorylase (ditp) | DITP(4-) + H2O -> DIMP C10H12N4O7P + Diphosphate + H+ | cytosol | - | k141_74_40 | -
Nucleoside triphosphate pyrophosphorylase (xtp) | H2O + XTP -> Diphosphate + Xanthosine 5'-phosphate + H+ | cytosol | - | k141_74_40 | -
Nucleoside triphosphate pyrophosphorylase (dgtp) | DGTP + H2O -> DGMP + Diphosphate + H+ | cytosol | - | k141_74_40 | -
Nucleoside triphosphate pyrophosphorylase (gtp) | GTP + H2O -> GMP + Diphosphate + H+ | cytosol | - | k141_74_40 | -
Nucleoside triphosphate pyrophosphorylase (utp) | H2O + UTP -> Diphosphate + UMP + H+ | cytosol | - | k141_74_40 | -
Nucleoside triphosphate pyrophosphorylase (itp) | H2O + ITP -> IMP + Diphosphate + H+ | cytosol | - | k141_74_40 | -
Purine-nucleoside phosphorylase (Adenosine) | Adenosine + Phosphate <-> Adenine + Alpha-D-Ribose 1-phosphate | cytosol | - | k141_95_170 | -
Purine-nucleoside phosphorylase (Deoxyadenosine) | Deoxyadenosine + Phosphate <-> 2-Deoxy-D-ribose 1-phosphate + Adenine | cytosol | - | k141_95_170 | -
Deoxyuridine phosphorylase | Deoxyuridine + Phosphate <-> 2-Deoxy-D-ribose 1-phosphate + Uracil | cytosol | - | k141_95_170 | -
Purine-nucleoside phosphorylase (Deoxyguanosine) | Deoxyguanosine + Phosphate <-> 2-Deoxy-D-ribose 1-phosphate + Guanine | cytosol | - | k141_95_170 | -
Purine-nucleoside phosphorylase (Deoxyinosine) | Deoxyinosine + Phosphate <-> 2-Deoxy-D-ribose 1-phosphate + Hypoxanthine | cytosol | - | k141_95_170 | -
Purine-nucleoside phosphorylase (Inosine) | Inosine + Phosphate <-> Hypoxanthine + Alpha-D-Ribose 1-phosphate | cytosol | - | k141_95_170 | -
Purine-nucleoside phosphorylase (Xanthosine) | Phosphate + Xanthosine <-> Alpha-D-Ribose 1-phosphate + Xanthine | cytosol | - | k141_95_170 | -
Pyrimidine-nucleoside phosphorylase (cytosine) | Cytidine + Phosphate <-> Cytosine + Alpha-D-Ribose 1-phosphate | cytosol | - | - | -
Purine-nucleoside phosphorylase (Guanosine) | Guanosine + Phosphate -> Guanine + Alpha-D-Ribose 1-phosphate | cytosol | - | k141_95_170 | -
Thymidine kinase (ATP:thymidine) | ATP + Thymidine -> ADP + DTMP + H+ | cytosol | - | k141_30_85 | -
UTP cytidine 5'-phosphotransferase | Cytidine + UTP -> CMP + UDP + H+ | cytosol | - | k141_113_80 | -
DCTP uridine 5'-phosphotransferase | DCTP + Uridine -> DCDP + UMP + H+ | cytosol | - | k141_113_80 | -
UTP uridine 5'-phosphotransferase | Uridine + UTP -> UDP + UMP + H+ | cytosol | - | k141_113_80 | -
Uridine kinase (ATP:Uridine) | ATP + Uridine -> ADP + UMP + H+ | cytosol | - | k141_113_80 | -
Uridine kinase (GTP:Uridine) | GTP + Uridine -> GDP + UMP + H+ | cytosol | - | k141_113_80 | -
Uridine kinase (ITP:Uridine) | ITP + Uridine -> IDP + UMP + H+ | cytosol | - | k141_113_80 | -
ITP cytidine 5'-phosphotransferase | Cytidine + ITP -> CMP + IDP + H+ | cytosol | - | k141_131_226 | -
Deoxyuridine kinase (ATP:Deoxyuridine) | ATP + Deoxyuridine -> ADP + DUMP + H+ | cytosol | - | k141_30_85 | -
5'-nucleotidase (dUMP) | DUMP + H2O -> Deoxyuridine + Phosphate | cytosol | - | k141_30_85 or k141_97_13 | -

Subsystem: Nucleotide Metabolism